AGORA2 Escherichia coli O25b H4 ST131 str EC958: Glyoxylate and dicarboxylate metabolism
Organism: Escherichia coli O25b H4 ST131 str EC958
14 reactions and 24 genes.

1. Formate Dehydrogenase (FDH), EC 1.2.1.2
   Formate + NAD+ => CO2 + NADH  (cytosol)
   Genes: EC958_RS08470 or (EC958_RS08460 or EC958_RS08455) or EC958_RS08465 or EC958_RS08565 or EC958_RS22395 or EC958_RS22385 or EC958_RS22390 or EC958_RS22405

2. Glycolaldehyde dehydrogenase (GCALDDr), EC 1.2.1.21
   glycolaldehyde + H2O + NAD+ <=> glycolate + 2 H+ + NADH  (cytosol)
   Genes: EC958_RS08220

3. Glycolate oxidase (GLYCTO1), EC 1.1.3.15
   glycolate + O2 => glyoxylate + Hydrogen peroxide  (cytosol)
   Genes: unknown gene and EC958_RS17115

4. glyoxalate carboligase (GLXCL), EC 4.1.1.47
   2 glyoxylate + H+ => 2-Hydroxy-3-oxopropanoate + CO2  (cytosol)
   Genes: EC958_RS02655

5. hydroxypyruvate isomerase (HPYRI), EC 5.3.1.22
   3-hydroxypyruvate <=> 2-Hydroxy-3-oxopropanoate  (cytosol)
   Genes: EC958_RS15240 or EC958_RS02660

6. tartronate semialdehyde reductase irreversible (TRSAR)
   2-Hydroxy-3-oxopropanoate + H+ + NADH => D-glycerate + NAD+  (cytosol)
   Genes: EC958_RS02665 or EC958_RS17955

7. tartronate semialdehyde reductase, NADP (TRSARry), EC 1.1.1.60
   2-Hydroxy-3-oxopropanoate + H+ + NADPH <=> D-glycerate + NADP+  (cytosol)
   Genes: EC958_RS02665 or EC958_RS17955

8. Glyoxylate synthase, reversible (GLXS), EC 2.3.3.9
   CoA + H+ + L-malate <=> Acetyl-CoA + glyoxylate + H2O  (cytosol)
   Genes: 941322.6.3410_45.peg or 941322.6.4519_44.peg

9. Glycolate oxidase (GLYCTO2), EC 1.1.3.15
   glycolate + Ubiquinone-8 => glyoxylate + Ubiquinol-8  (cytosol)
   Genes: EC958_RS17115 and EC958_RS17105 and EC958_RS17110

10. Glycolate oxidase (GLYCTO3), EC 1.1.3.15
   glycolate + Menaquinone 8 => glyoxylate + Menaquinol 8  (cytosol)
   Genes: EC958_RS17110 and EC958_RS17115 and EC958_RS17105

11. Glycolate oxidase (GLYCTO4), EC 1.1.3.15
   2-Demethylmenaquinone 8 + glycolate => 2-Demethylmenaquinol 8 + glyoxylate  (cytosol)
   Genes: EC958_RS17115 and EC958_RS17105 and EC958_RS17110

12. lacaldehyde reductase (S-propane-1,2-diol forming) (LCARS), EC 1.1.1.77
   H+ + (S)-lactaldehyde + NADH <=> (S)-propane-1,2-diol + NAD+  (cytosol)
   Genes: EC958_RS15535

13. Phosphoglycolate Phosphatase (PGLYCP), EC 3.1.3.18
   2-phosphonatoglycolate(3-) + H2O => glycolate + phosphate  (cytosol)
   Genes: EC958_RS19245

14. L(+)-tartrate dehydratase (TARTD), EC 4.2.1.32
   L-tartrate => H2O + Oxaloacetate  (cytosol)
   Genes: EC958_RS17650 or EC958_RS17645